One subsystem of AGORA2 Rothia dentocariosa ATCC 17931, a genome-scale metabolic model of Rothia dentocariosa ATCC 17931, version 2.01: 10 reactions and 10 genes.

1. glutamate-1-semialdehyde aminotransferase, EC 5.4.3.8
   L-Glutamate 1-semialdehyde ⇌ 5-Amino-4-oxopentanoate  (cytosol)
   Genes: g.3274.peg.111

2. Porphobilinogen Synthase, EC 4.2.1.24
   2 5-Amino-4-oxopentanoate → 2 H2O + H+ + Porphobilinogen  (cytosol)
   Genes: g.3274.peg.279

3. Hydroxymethylbilane Synthase, EC 2.5.1.61, 4.3.1.8
   H2O + 4 Porphobilinogen → Hydroxymethylbilane + 4 Ammonium  (cytosol)
   Genes: g.3274.peg.313

4. Uroporphyrinogen-Iii Synthase, EC 4.2.1.75
   Hydroxymethylbilane → H2O + Uroporphyrinogen III  (cytosol)
   Genes: g.3274.peg.1048 or g.3274.peg.639

5. Uroporphyrinogen Decarboxylase (Uroporphyrinogen Iii), EC 4.1.1.37
   4 H+ + Uroporphyrinogen III → 4 CO2 + Coproporphyrinogen III  (cytosol)
   Genes: g.3274.peg.341

6. Coproporphyrinogen Oxidase (O2 Required), EC 1.3.3.3
   Coproporphyrinogen III + 2 H+ + O2 → 2 CO2 + 2 H2O + Protoporphyrinogen IX  (cytosol)
   Genes: g.3274.peg.1547

7. protoporphyrin hydrolase, EC 1.3.3.4
   3 O2 + 2 Protoporphyrinogen IX → 6 H2O + 2 Protoporphyrin  (cytosol)
   Genes: g.3274.peg.794

8. Ferrochelatase, Cytosol
   Fe2+ + Protoporphyrin → 2 H+ + Protoheme  (cytosol)
   Genes: g.3274.peg.870

9. Heme O synthase, EC 2.5.1.-
   Farnesyl diphosphate + H2O + Protoheme → Heme O + Diphosphate  (cytosol)
   Genes: g.3274.peg.799

10. uroporphyrinogen decarboxylase (uroporphyrinogen I), EC 4.1.1.37
   UroporphyrinogenI + 4 H+ → 4 CO2 + Coproporphyrinogen I  (cytosol)
   Genes: g.3274.peg.341

Subsystem: Heme synthesis